Path2Models BMID000000141631: Folate biosynthesis
Organism: Rhizobium etli (strain CFN 42 / ATCC 51251)
29 reactions and 30 genes.
The model assigns no subsystems; reactions are grouped by the KEGG pathway of their KEGG reaction, so a group may be only a fragment of its pathway. Arrows are two-way because the pipeline did not curate directions.

- H(+) + NADH(2-) + folate ⇌ dihydrofolate(2-) + NAD(+) in the intracellular. dihydrofolate:NAD+ oxidoreductase (EC 1.5.1.3), encoded by RHE_CH02798.
- H(+) + NADH(2-) + dihydrofolate(2-) ⇌ (6S)-5,6,7,8-tetrahydrofolate + NAD(+) in the intracellular. 5,6,7,8-tetrahydrofolate:NAD+ oxidoreductase (EC 1.5.1.3), encoded by RHE_CH02798.
- 2 H(+) + 2 NADH(2-) + folate ⇌ (6S)-5,6,7,8-tetrahydrofolate + 2 NAD(+) in the intracellular. 5,6,7,8-tetrahydrofolate:NAD+ oxidoreductase (EC 1.5.1.3), encoded by RHE_CH02798.
- H(+) + dihydrofolate(2-) + NADPH ⇌ NADP(+) + (6S)-5,6,7,8-tetrahydrofolate in the intracellular. 5,6,7,8-tetrahydrofolate:NADP+ oxidoreductase (EC 1.5.1.3), encoded by RHE_CH02798 or MetaCyc_GJJ0_2590_MONOMER or MetaCyc_GJJ0_2809_MONOMER.
- H(+) + NADPH + folate ⇌ dihydrofolate(2-) + NADP(+) in the intracellular. dihydrofolate:NADP+ oxidoreductase (EC 1.5.1.3), encoded by RHE_CH02798.
- H(+) + dihydrofolate(2-) + ADP + phosphate ⇌ ATP + L-glutamate + 7,8-dihydropteroate in the intracellular. 7,8-dihydropteroate:L-glutamate ligase (ADP-forming) (EC 6.3.2.12, 6.3.2.17), encoded by RHE_CH00024 or MetaCyc_GJJ0_24_MONOMER.
- 2-Amino-4-hydroxy-6-hydroxymethyl-7,8-dihydropteridine diphosphate + 4-aminobenzoate ⇌ diphosphate(3-) + 7,8-dihydropteroate in the intracellular. 2-amino-4-hydroxy-6-hydroxymethyl-7,8-dihydropteridine-diphosphate:4-aminobenzoate 2-amino-4-hydroxydihydropteridine-6-methenyltransferase (EC 2.5.1.15), encoded by RHE_CH02336 or MetaCyc_GJJ0_2347_MONOMER.
- H2O + 7,8-dihydropteroate ⇌ 4-aminobenzoate + 2-amino-6-(hydroxymethyl)-7,8-dihydropteridin-4-ol in the intracellular. 2-amino-4-hydroxy-6-hydroxymethyl-7,8-dihydropteridine:4-aminobenzoate 2-amino-4-hydroxydihydropteridine-6-methenyltransferase (EC 2.5.1.15), encoded by RHE_CH02336.
- H(+) + 2-Amino-4-hydroxy-6-hydroxymethyl-7,8-dihydropteridine diphosphate + AMP ⇌ ATP + 2-amino-6-(hydroxymethyl)-7,8-dihydropteridin-4-ol in the intracellular. ATP:2-amino-4-hydroxy-6-hydroxymethyl-7,8-dihydropteridine 6'-pyrophosphotransferase (EC 2.7.6.3), encoded by RHE_CH02334 or MetaCyc_GJJ0_2345_MONOMER.
- 7,8-dihydroneopterin ⇌ glycolaldehyde + 2-amino-6-(hydroxymethyl)-7,8-dihydropteridin-4-ol in the intracellular. 2-amino-4-hydroxy-6-(D-erythro-1,2,3-trihydroxypropyl)-7,8-dihydropteridine glycolaldehyde-lyase (EC 4.1.2.25), encoded by RHE_CH02335 or MetaCyc_GJJ0_2346_MONOMER.
- H(+) + pyruvate + 4-aminobenzoate ⇌ 4-amino-4-deoxychorismate(1-) in the intracellular. 4-amino-4-deoxychorismate pyruvate-lyase (EC 4.1.3.38), encoded by RHE_CH03551.
- chorismate(2-) + L-glutamine zwitterion ⇌ 4-amino-4-deoxychorismate(1-) + L-glutamate in the intracellular. chorismate:L-glutamine aminotransferase (EC 2.6.1.85), encoded by RHE_CH03550 or MetaCyc_GJJ0_247_MONOMER or MetaCyc_GJJ0_343_MONOMER or MetaCyc_GJJ0_3637_MONOMER or MetaCyc_GJJ0_3565_MONOMER.
- Tetrahydrofolyl-[Glu](n) + ATP + L-glutamate ⇌ Tetrahydrofolyl-[Glu](n) + ADP + phosphate in the intracellular. Tetrahydrofolyl-[Glu](n):L-glutamate gamma-ligase (ADP-forming) (EC 6.3.2.17), encoded by RHE_CH00024.
- ATP + (6S)-5,6,7,8-tetrahydrofolate + L-glutamate ⇌ a tetrahydrofolate-glutamate + ADP + phosphate in the intracellular. Tetrahydrofolate:L-glutamate gamma-ligase (ADP-forming) (EC 6.3.2.17), encoded by RHE_CH00024.
- H2O + GTP ⇌ diphosphate(3-) + cyclic pyranopterin monophosphate hydrate in the intracellular. GTP 8,9-lyase (cyclic pyranopterin monophosphate-forming) (EC 4.1.99.18), encoded by RHE_CH02176 or RHE_CH02392.
- cyclic pyranopterin monophosphate hydrate + 2 a sulfur acceptor ⇌ Molybdopterin in the intracellular. R09395, encoded by RHE_CH01476 or RHE_CH01477.
- H2O + 7,8-dihydroneopterin 3'-triphosphate(4-) ⇌ H(+) + diphosphate(3-) + 7,8-dihydroneopterin 3'-phosphate(2-) in the intracellular. R04638 (EC 3.6.1.-, 3.6.1.n4), no gene assigned.
- phosphate + 7,8-dihydroneopterin ⇌ 7,8-dihydroneopterin 3'-phosphate(2-) + H2O in the intracellular. R04621 (EC 3.6.1.-), no gene assigned.
- 2 H(+) + 2 NADPH + folate ⇌ 2 NADP(+) + (6S)-5,6,7,8-tetrahydrofolate in the intracellular. 5,6,7,8-tetrahydrofolate:NADP+ oxidoreductase (EC 1.5.1.3), encoded by RHE_CH02798.
- 3 H(+) + 7-cyano-7-deazaguanine + 2 NADPH ⇌ 7-ammoniomethyl-7-deazaguanine + 2 NADP(+) in the intracellular. 7-aminomethyl-7-carbaguanine:NADP+ oxidoreductase (EC 1.7.1.13), encoded by RHE_CH03071 or MetaCyc_GJJ0_3085_MONOMER.
- H(+) + H2O + GTP ⇌ Formamidopyrimidine nucleoside triphosphate in the intracellular. GTP 8,9-hydrolase (EC 3.5.4.16), encoded by RHE_CH02201.
- H2O + Formamidopyrimidine nucleoside triphosphate ⇌ 2 H(+) + formate + triaminopyrimidine triphosphate in the intracellular. formamidopyrimidine nucleoside triphosphate amidohydrolase (EC 3.5.4.16), encoded by RHE_CH02201.
- H(+) + triaminopyrimidine triphosphate ⇌ 2,5-Diamino-6-(5'-triphosphoryl-3',4'-trihydroxy-2'-oxopentyl)- amino-4-oxopyrimidine in the intracellular. 2,5-Diaminopyrimidine nucleoside triphosphate mutase (EC 3.5.4.16), encoded by RHE_CH02201.
- H(+) + H2O + 7,8-dihydroneopterin 3'-triphosphate(4-) ⇌ 2,5-Diamino-6-(5'-triphosphoryl-3',4'-trihydroxy-2'-oxopentyl)- amino-4-oxopyrimidine in the intracellular. 2-Amino-4-hydroxy-6-(erythro-1,2,3-trihydroxypropyl) dihydropteridine triphosphate hydrolase (EC 3.5.4.16), encoded by RHE_CH02201.
- H(+) + H2O + 7-cyano-7-deazaguanine + ADP + phosphate ⇌ NH4(+) + ATP + 7-carboxy-7-deazaguanine in the intracellular. 7-carboxy-7-carbaguanine:ammonia ligase (ADP-forming) (EC 6.3.4.20), encoded by RHE_CH03711.
- H(+) + 6-carboxy-5,6,7,8-tetrahydropterin ⇌ NH4(+) + 7-carboxy-7-deazaguanine in the intracellular. 6-carboxy-5,6,7,8-tetrahydropterin ammonia-lyase (EC 4.3.99.3), encoded by RHE_CH03713.
- 3 H2O + 7,8-dihydroneopterin 3'-triphosphate(4-) ⇌ 2 H(+) + 3 phosphate + 7,8-dihydroneopterin in the intracellular. 2-Amino-4-hydroxy-6-(erythro-1,2,3-trihydroxypropyl) dihydropteridine triphosphate phosphohydrolase (alkaline optimum) (EC 3.1.3.1), encoded by RHE_CH01592 or RHE_CH04099.
- H(+) + triphosphate(4-) + 6-pyruvoyl-5,6,7,8-tetrahydropterin ⇌ H(+) + 7,8-dihydroneopterin 3'-triphosphate(4-) in the intracellular. 2-amino-4-hydroxy-6-(erythro-1,2,3-trihydroxypropyl) dihydropteridine triphosphate lyase (EC 4.2.3.12), encoded by RHE_CH03712 or MetaCyc_GJJ0_3729_MONOMER.
- H(+) + H2O + 7,8-dihydroneopterin 3'-triphosphate(4-) ⇌ 2 H(+) + 6-carboxy-5,6,7,8-tetrahydropterin + triphosphate(4-) + acetaldehyde in the intracellular. 7,8-dihydroneopterin 3'-triphosphate acetaldehyde-lyase (6-carboxy-5,6,7,8-tetrahydropterin and triphosphate-forming) (EC 4.1.2.50), encoded by RHE_CH03712.

Genes: RHE_CH02798, MetaCyc_GJJ0_2590_MONOMER, MetaCyc_GJJ0_2809_MONOMER, RHE_CH03550, MetaCyc_GJJ0_247_MONOMER, MetaCyc_GJJ0_343_MONOMER, MetaCyc_GJJ0_3637_MONOMER, MetaCyc_GJJ0_3565_MONOMER, RHE_CH03551, RHE_CH00024, MetaCyc_GJJ0_24_MONOMER, RHE_CH02336, MetaCyc_GJJ0_2347_MONOMER, RHE_CH02334, MetaCyc_GJJ0_2345_MONOMER, RHE_CH02335, MetaCyc_GJJ0_2346_MONOMER, RHE_CH02201, RHE_CH01592, RHE_CH04099, RHE_CH03712, MetaCyc_GJJ0_3729_MONOMER, RHE_CH02176, RHE_CH02392, RHE_CH01476, RHE_CH01477, RHE_CH03713, RHE_CH03711, RHE_CH03071, MetaCyc_GJJ0_3085_MONOMER